Cardiolipin Biosynthesis CL(i-13:0/18:2(9Z,11Z)/i-20:0/a-13:0)[rac] (SMP0407674)

Organism: Mus musculus
Category: Metabolite Pathway / Metabolic

Summary
Cardiolipin (CL) is an important component of the inner mitochondrial membrane where it constitutes about 20% of the total lipid composition. It is essential for the optimal function of numerous enzymes that are involved in mitochondrial energy metabolism (Wikipedia). Cardiolipin biosynthesis occurs mainly in the mitochondria, but there also exists an alternative synthesis route for CDP-diacylglycerol that takes place in the endoplasmic reticulum. This second route may supplement this pathway. All membrane-localized enzymes are coloured dark green in the image. First, dihydroxyacetone phosphate (or glycerone phosphate) from glycolysis is used by the cytosolic enzyme glycerol-3-phosphate dehydrogenase [NAD(+)] to synthesize sn-glycerol 3-phosphate. Second, the mitochondrial outer membrane enzyme glycerol-3-phosphate acyltransferase esterifies an acyl-group to the sn-1 position of sn-glycerol 3-phosphate to form 1-acyl-sn-glycerol 3-phosphate (lysophosphatidic acid or LPA). Third, the enzyme 1-acyl-sn-glycerol-3-phosphate acyltransferase converts LPA into phosphatidic acid (PA or 1,2-diacyl-sn-glycerol 3-phosphate) by esterifying an acyl-group to the sn-2 position of the glycerol backbone. PA is then transferred to the inner mitochondrial membrane to continue cardiolipin synthesis. Fourth, magnesium-dependent phosphatidate cytidylyltransferase catalyzes the conversion of PA into CDP-diacylglycerol. Fifth, CDP-diacylglycerol--glycerol-3-phosphate 3-phosphatidyltransferase synthesizes phosphatidylglycerophosphate (PGP). Sixth, phosphatidylglycerophosphatase and protein-tyrosine phosphatase dephosphorylates PGP to form phosphatidylglycerol (PG). Last, cardiolipin synthase catalyzes the synthesis of cardiolipin by transferring a phosphatidyl group from a second CDP-diacylglycerol to PG. It requires a divalent metal cation cofactor.

References
PMID 3027100, PMID 3755721, PMID 3015943, PMID 1721057, PMID 16682971, PMID 16141072